iFermCell356 (e-taan/JIMB): genome-scale metabolic model of an organism or community that the file does not name
File iFermCell356.xml in the GitHub repository e-taan/JIMB.

The model has 356 reactions, 275 metabolites and 0 genes. Metabolites by compartment: cytosol 187, extracellular space 87, compartment i 1.
The model file names no subsystems; reactions are grouped by the subsystem or pathway that their identifiers have in BiGG, VMH, KEGG or MetaCyc, so a group may be only a fragment of its pathway.

Subsystems (reactions, genes):
- Transport: 95, 0
- Reactions with no subsystem: 92, 0
- Exchange and demand reactions: 86, 0
- Membrane Lipid Metabolism: 14, 0
- Glycolysis / Gluconeogenesis: 13, 0
- Alternate Carbon Metabolism: 11, 0
- Pyruvate metabolism: 8, 0
- Pentose phosphate pathway: 6, 0
- Anaplerotic Reactions: 6, 0
- Citric Acid Cycle: 5, 0
- Carbohydrates and related molecules: 4, 0
- Fatty Acid Degradation: 3, 0
- Transport, extracellular: 2, 0
- Fatty Acid Metabolism: 2, 0
- Oxidative Phosphorylation: 2, 0
- Calvin cycle/Pentose phosphate pathway: 1, 0
- Anaplerotic Pathway: 1, 0
- Glycerophospholipid metabolism: 1, 0
- Citrate cycle (TCA cycle): 1, 0
- Cofactor and Prosthetic Group Biosynthesis: 1, 0
- Nucleotide Salvage Pathway: 1, 0
- Butanoate metabolism: 1, 0

Biomass reaction Biomass: 36 ATP_BIOMASS [extracellular space] + 1.17 2-Oxoglutarate [cytosol] + 2.06 Oxaloacetate [cytosol] + 0.26 D-Glucose 6-phosphate [cytosol] + 1.58 Glyceraldehyde 3-phosphate [cytosol] + 1.31 3-Phospho-D-glycerate [cytosol] + 4.33 Pyruvate [cytosol] + 0.92 Phosphoenolpyruvate [cytosol] + 3.06 Acetyl-CoA [cytosol] + 0.4 D-Erythrose 4-phosphate [cytosol] + 0.35 Alpha-D-Ribose 5-phosphate [cytosol] + 36 ATP [cytosol] + 19.39 Nicotinamide adenine dinucleotide phosphate - reduced [cytosol] + 8.62 H2O [cytosol] + 7.57 H2O [cytosol] + 1.1 Nicotinamide adenine dinucleotide [cytosol] + 0.21 Sulfate [cytosol] => Biomass [extracellular space] + 0.37 Fumarate [cytosol] + 0.43 Acetate [cytosol] + 0.29 Formate [cytosol] + 1.1 Nicotinamide adenine dinucleotide - reduced [cytosol] + 10.13 H+ [cytosol] + 34.6 ADP [cytosol] + 31.88 xylose-D [cytosol] + 4.74 Diphosphate [cytosol] + 1.4 AMP [cytosol] + 3.54 CO2 [cytosol] + 3.06 Coenzyme A [cytosol] + 19.39 Nicotinamide adenine dinucleotide phosphate [cytosol]